argininebiosynthesisII(acetylcycle) in an organism or community that the file does not name
Subsystem of PlantCoreMetabolism v1.3.0 (cropsinsilico/tissue-specific-FBA-models), a genome-scale metabolic model of an organism or community that the file does not name. It holds 7 reactions and 22 genes.

1. ACETYLGLUTKIN-RXN:Acetylglutamate kinase (ACETYLGLUTKIN_RXN_p), EC 2.7.2.8
   0.1 H+ + ACETYL-GLU + 0.1 aATP + 0.9 ATP -> N-ACETYL-GLUTAMYL-P + 0.2 aADP + 0.8 ADP  (plastid)
   Genes: Glyma.06G074900 or Glyma.04G073800

2. N-ACETYLGLUTPREDUCT-RXN:N-acetyl-γ-glutamyl-phosphate reductase (N_ACETYLGLUTPREDUCT_RXN_p), EC 1.2.1.38
   H+ + N-ACETYL-GLUTAMYL-P + NADPH -> CPD-469 + Pi + NADP  (plastid)
   Genes: Glyma.20G009400 or Glyma.08G079000 or Glyma.07G179700 or Glyma.09G127500

3. ACETYLORNTRANSAM-RXN:Acetylornithine aminotransferase (ACETYLORNTRANSAM_RXN_p), EC 2.6.1.11
   L-Glutamate + CPD-469 -> N-ALPHA-ACETYLORNITHINE + 2-KETOGLUTARATE  (plastid)
   Genes: Glyma.10G255400 or Glyma.07G118300

4. GLUTAMATE-N-ACETYLTRANSFERASE-RXN:Glutamate N-acetyltransferase (GLUTAMATE_N_ACETYLTRANSFERASE_RXN_p), EC 2.3.1.35
   L-Glutamate + N-ALPHA-ACETYLORNITHINE -> ACETYL-GLU + L-ORNITHINE  (plastid)
   Genes: Glyma.10G044300 or Glyma.18G131800 or Glyma.13G131900

5. ORNCARBAMTRANSFER-RXN:Ornithine carbamoyltransferase (ORNCARBAMTRANSFER_RXN_p), EC 2.1.3.3
   CARBAMOYL-P + L-ORNITHINE <-> H+ + Pi + L-CITRULLINE  (plastid)
   Genes: Glyma.08G206400 or Glyma.04G030500 or Glyma.06G030600

6. ARGSUCCINSYN-RXN:argininosuccinate synthetase (ARGSUCCINSYN_RXN_p), EC 6.3.4.5
   0.9 ATP + L-ASPARTATE + 0.1 aATP + L-CITRULLINE -> AMP + 1.55 H+ + 0.55 PPi + 0.45 bPPI + L-ARGININO-SUCCINATE  (plastid)
   Genes: Glyma.05G046900 or Glyma.06G171600 or Glyma.17G128600 or Glyma.05G046700 or Glyma.05G236000 or Glyma.08G043400

7. ARGSUCCINLYA-RXN:Argininosuccinate lyase (ARGSUCCINLYA_RXN_p), EC 4.3.2.1
   L-ARGININO-SUCCINATE -> 0.07 H+ + Fumarate + 0.93 L-Arginine + 0.07 ARG  (plastid)
   Genes: Glyma.04G094600 or Glyma.06G096700

Genes: Glyma.06G074900, Glyma.04G073800, Glyma.05G046900, Glyma.06G171600, Glyma.17G128600, Glyma.05G046700, Glyma.05G236000, Glyma.08G043400, Glyma.20G009400, Glyma.08G079000, Glyma.07G179700, Glyma.09G127500, Glyma.04G094600, Glyma.06G096700, Glyma.10G255400, Glyma.07G118300, Glyma.08G206400, Glyma.04G030500, Glyma.06G030600, Glyma.10G044300, Glyma.18G131800, Glyma.13G131900